One subsystem of 5GB1_base_fermentation (xinlia/BuildGEM), a genome-scale metabolic model of an organism or community that the file does not name: 3 reactions and 2 genes.
The model file names no subsystems; reactions are grouped by the subsystem or pathway that their identifiers have in BiGG, VMH, KEGG or MetaCyc, so a group may be only a fragment of its pathway.

reaction | equation | compartment | EC | gene rule | PMID
glycerate 2-kinase | ATP + D-glycerate <-> 3-phospho-D-glycerate + ADP + H+ | cytoplasm | 2.7.1.165, 2.7.1.31 | - | -
phosphoglycerate dehydrogenase | 3-phospho-D-glycerate + NAD+ -> 3-phospho-hydroxypyruvate + H+ + NADH | cytoplasm | 1.1.1.95 | METBU_RS0121050 | -
phosphoserine transaminase | 3-phospho-hydroxypyruvate + L-glutamate -> 2-oxoglutarate + 3-phospho-L-serine | cytoplasm | 2.6.1.52 | METBU_RS0100885 | -

Genes: METBU_RS0121050, METBU_RS0100885

Subsystem: Glycine and Serine Metabolism